89153.9 (emmamglass/ProbioticsAndWomensHealth): Thiamine metabolism
Organism: [Clostridium] hylemonae
9 reactions and 11 genes.
The model file names no subsystems; reactions are grouped by the subsystem or pathway that their identifiers have in BiGG, VMH, KEGG or MetaCyc, so a group may be only a fragment of its pathway.
The model names genes by KEGG entries, such as bprs:CK3_22250. These are probably homologs, not this organism's own genes.

- Toxopyrimidine + ATP <=> ADP + H+ + 4-Amino-5-phosphomethyl-2-methylpyrimidine in the cytosol. Hydroxymethylpyrimidine Kinase (Phosphorylating) (EC 2.7.1.49), encoded by bprs:CK3_22250.
- 4-Amino-5-phosphomethyl-2-methylpyrimidine + ATP <=> ADP + 4-Amino-2-methyl-5-diphosphomethylpyrimidine in the cytosol. Hydroxymethylpyrimidine Phosphokinase (EC 2.7.4.7), encoded by bprs:CK3_22250.
- 4-Methyl-5--2-phosphoethyl-thiazole + 4-Amino-2-methyl-5-diphosphomethylpyrimidine + H+ <=> PPi + Thiamine phosphate in the cytosol. Tmp-Ppase (EC 2.5.1.3), encoded by pbk:Back11_63430 or csci:HDCHBGLK_02135 or csci:HDCHBGLK_02709.
- Thiamine phosphate + H2O => Thiamin + Phosphate + H+ in the cytosol. Rxnqt-4191.D (EC 3.1.3.-, 3.1.3.100, 3.1.3.2), encoded by csci:HDCHBGLK_01849 or llm:llmg_1854 or psuu:Psuf_007680.
- ATP + Thiamin <=> AMP + TPP + H+ in the cytosol. Thiamine Pyrophosphokinase (EC 2.7.6.2), encoded by csci:HDCHBGLK_01851.
- TPP + H2O <=> Phosphate + H+ + Thiamine phosphate in the cytosol. Thiamin Diphosphate Phosphohydrolase (EC 3.6.1.15), encoded by csci:HDCHBGLK_01849 or psuu:Psuf_007680.
- ADP + Thiamine phosphate => ATP + Thiamin in the cytosol. ATP:thiamine phosphotransferase (EC 2.7.1.89), encoded by mea:Mex_1p1683.
- Pyruvate + H+ + Glyceraldehyde3-phosphate => CO2 + 1-deoxy-D-xylulose5-phosphate in the cytosol. 1-Deoxy-D-Xylulose-5-Phosphate Synthase (EC 2.2.1.7), encoded by csci:HDCHBGLK_03107.
- 4-Methyl-5--2-hydroxyethyl-thiazole + ATP <=> ADP + H+ + 4-Methyl-5--2-phosphoethyl-thiazole in the cytosol. Hydroxyethylthiazole Kinase (EC 2.7.1.50), encoded by csci:HDCHBGLK_02134.

Genes: csci:HDCHBGLK_01849, llm:llmg_1854, psuu:Psuf_007680, pbk:Back11_63430, csci:HDCHBGLK_02135, csci:HDCHBGLK_02709, bprs:CK3_22250, mea:Mex_1p1683, csci:HDCHBGLK_03107, csci:HDCHBGLK_01851, csci:HDCHBGLK_02134